Gut microbiome atlas model msp_0601c: Peptidoglycan biosynthesis
Organism: Anaerofustis stercorihominis (metagenomic species pangenome msp_0601c)
10 reactions.
The model file names no subsystems; reactions are grouped by the subsystem or pathway that their identifiers have in BiGG, VMH, KEGG or MetaCyc, so a group may be only a fragment of its pathway.

1. UDP-N-acetylmuramoyl-L-alanyl-D-glutamate:L-lysine ligase (rxn02009), EC 6.3.2.7
   ATP + L-Lysine + UDP-N-acetylmuramoyl-L-alanyl-D-glutamate -> ADP + Phosphate + H+ + UDP-N-acetylmuramoyl-L-alanyl-D-glutamyl-L-lysine  (cytosol)

2. UDP-N-acetylmuramoyl-L-alanyl-D-glutamyl-L-lysine:alanyl-D-alanine (rxn03140), EC 6.3.2.10
   ATP + Ala-Ala + UDP-N-acetylmuramoyl-L-alanyl-D-glutamyl-L-lysine -> ADP + Phosphate + H+ + UDP-N-acetylmuramoyl-L-alanyl-D-glutamyl-L-lysyl-D-alanyl-D-alanine  (cytosol)

3. UDP-N-acetylmuramoyl-L-alanyl-D-glutamate:L-lysine ligase (rxn02010), EC 6.3.2.7
   ATP + L-Lysine + UDP-N-acetylmuramoyl-L-alanyl-D-glutamate -> ADP + Phosphate + H+ + UDP-N-acetylmuramoyl-L-alanyl-gamma-D-glutamyl-L-lysine  (cytosol)

4. UDP-N-acetylmuramoyl-L-alanyl-D-glutamyl-L-lysine:alanyl-D-alanine (rxn03141), EC 6.3.2.10
   ATP + Ala-Ala + UDP-N-acetylmuramoyl-L-alanyl-gamma-D-glutamyl-L-lysine -> ADP + Phosphate + H+ + UDPMurAc(oyl-L-Ala-D-gamma-Glu-L-Lys-D-Ala-D-Ala)  (cytosol)

5. UDPMurAc(oyl-L-Ala-D-gamma-Glu-L-Lys-D-Ala-D-Ala):undecaprenyl- (rxn03903), EC 2.7.8.13
   Undecaprenylphosphate + UDPMurAc(oyl-L-Ala-D-gamma-Glu-L-Lys-D-Ala-D-Ala) <-> UMP + MurAc(oyl-L-Ala-D-gamma-Glu-L-Lys-D-Ala-D-Ala)-diphospho- undecaprenol  (cytosol)

6. UDPMurAc(oyl-L-Ala-D-gamma-Glu-L-Lys-D-Ala-D-Ala):undecaprenyl- (rxn03904), EC 2.7.8.13
   Undecaprenylphosphate + UDP-N-acetylmuramoyl-L-alanyl-D-glutamyl-6-carboxy-L-lysyl-D-alanyl- D-alanine <-> UMP + Undecaprenyl-diphospho-N-acetylmuramoyl-L-alanyl-D-glutamyl-meso-2-6-diaminopimeloyl-D-alanyl-D-alanine  (cytosol)

7. UDP-N-acetylglucosamine-N-acetylmuramyl-(pentapeptide)pyrophosphoryl-undecaprenol N-acetylglucosamine transferase (rxn03408), EC 2.4.1.227
   UDP-N-acetylglucosamine + Undecaprenyl-diphospho-N-acetylmuramoyl-L-alanyl-D-glutamyl-meso-2-6-diaminopimeloyl-D-alanyl-D-alanine <-> UDP + Undecaprenyl-diphospho-N-acetylmuramoyl--N-acetylglucosamine-L-ala-D-glu-meso-2-6-diaminopimeloyl-D-ala-D-ala  (cytosol)

8. UDP-N-acetylglucosamine-N-acetylmuramyl-(pentapeptide)pyrophosphoryl-undecaprenol N-acetylglucosamine transferase (rxn03933), EC 2.4.1.227
   UDP-N-acetylglucosamine + MurAc(oyl-L-Ala-D-gamma-Glu-L-Lys-D-Ala-D-Ala)-diphospho- undecaprenol <-> UDP + Undecaprenyl-diphospho-N-acetylmuramoyl-(N-acetylglucosamine)-L-alanyl-gamma-D-glutamyl-L-lysyl-D-alanyl-D-alanine  (cytosol)

9. Undecaprenyl-diphospho-N-acetylmuramoyl-(N-acetylglucosamine)- (rxn03407), EC 6.3.1.2
   ATP + NH3 + Undecaprenyl-diphospho-N-acetylmuramoyl-(N-acetylglucosamine)-L-alanyl-gamma-D-glutamyl-L-lysyl-D-alanyl-D-alanine -> ADP + Phosphate + H+ + Undecaprenyl-diphospho-N-acetylmuramoyl-(N-acetylglucosamine)-L-alanyl-D-isoglutaminyl-L-lysyl-D-alanyl-D-alanine  (cytosol)

10. Undecaprenyl-diphosphate phosphohydrolase (rxn03901), EC 3.6.1.27
   H2O + Bactoprenyl diphosphate -> Phosphate + H+ + Undecaprenylphosphate  (cytosol)